# Nucleotide metabolism - Pseudomonas avellanae
KEGG pathway pavl01232
Organism: Pseudomonas avellanae (Prokaryotes > Bacteria > other Gammaproteobacteria > Pseudomonas)
Derived from the reference map by orthology, which does not show that the pathway is active here.
Class: Pathway map

Deoxyribonucleotide biosynthesis, ADP/GDP/CDP/UDP => dATP/dGTP/dCTP/dUTP (module M00053, complete in this genome)
1) ADP => dADP. dADP + Thioredoxin disulfide + H2O <=> Thioredoxin + ADP (R02017, EC 1.17.4.1). Catalysed by ribonucleoside-diphosphate reductase alpha chain: BKM03_21465; ribonucleoside-diphosphate reductase beta chain: BKM03_21470.
2) dADP <=> dATP. ATP + dADP <=> ADP + dATP (R01137, EC 2.7.4.6). Catalysed by nucleoside-diphosphate kinase: BKM03_08015.
3) New starting compound: GDP => dGDP. dGDP + Thioredoxin disulfide + H2O <=> GDP + Thioredoxin (R02019, EC 1.17.4.1). Catalysed by ribonucleoside-diphosphate reductase alpha chain: BKM03_21465; ribonucleoside-diphosphate reductase beta chain: BKM03_21470.
4) dGDP <=> dGTP. ATP + dGDP <=> ADP + dGTP (R01857, EC 2.7.4.6). Catalysed by nucleoside-diphosphate kinase: BKM03_08015.
5) New starting compound: CDP => dCDP. dCDP + Thioredoxin disulfide + H2O <=> Thioredoxin + CDP (R02024, EC 1.17.4.1). Catalysed by ribonucleoside-diphosphate reductase alpha chain: BKM03_21465; ribonucleoside-diphosphate reductase beta chain: BKM03_21470.
6) dCDP <=> dCTP. ATP + dCDP <=> ADP + dCTP (R02326, EC 2.7.4.6). Catalysed by nucleoside-diphosphate kinase: BKM03_08015.
7) New starting compound: UDP <=> dUDP. dUDP + Thioredoxin disulfide + H2O <=> Thioredoxin + UDP (R02018, EC 1.17.4.1). Catalysed by ribonucleoside-diphosphate reductase alpha chain: BKM03_21465; ribonucleoside-diphosphate reductase beta chain: BKM03_21470.
8) dUDP <=> dUTP. ATP + dUDP <=> ADP + dUTP (R02331, EC 2.7.4.6). Catalysed by nucleoside-diphosphate kinase: BKM03_08015.

Pyrimidine deoxyribonucleotide biosynthesis, UDP => dTTP (module M00938, complete in this genome)
1) UDP <=> dUDP. Reaction R02018 (BKM03_21465, BKM03_21470), as in step 7 of module M00053.
2) dUDP <=> dUTP. Reaction R02331 (BKM03_08015), as in step 8 of module M00053.
3) dUTP => dUMP. dUTP + H2O <=> dUMP + Diphosphate (R02100, EC 3.6.1.23). Catalysed by dUTP diphosphatase: BKM03_00665.
4) dUMP => dTMP. dUMP + 5,10-Methylenetetrahydrofolate <=> Dihydrofolate + dTMP (R02101, EC 2.1.1.45). Catalysed by thymidylate synthase: BKM03_27790.
5) dTMP => dTDP. ATP + dTMP <=> ADP + dTDP (R02094, EC 2.7.4.9). Catalysed by dTMP kinase: BKM03_09875.
6) dTDP <=> dTTP. ATP + dTDP <=> ADP + dTTP (R02093, EC 2.7.4.6). Catalysed by nucleoside-diphosphate kinase: BKM03_08015.

Guanine ribonucleotide biosynthesis, IMP => GDP,GTP (module M00050, complete in this genome)
1) IMP => Xanthosine 5'-phosphate. IMP + NAD+ + H2O <=> Xanthosine 5'-phosphate + NADH + H+ (R01130, EC 1.1.1.205). Catalysed by IMP dehydrogenase: BKM03_08115.
2) Xanthosine 5'-phosphate => GMP. ATP + Xanthosine 5'-phosphate + Ammonia <=> AMP + Diphosphate + GMP (R01230, EC 6.3.5.2). Catalysed by GMP synthase (glutamine-hydrolysing): BKM03_08120. Alternatively: ATP + Xanthosine 5'-phosphate + L-Glutamine + H2O <=> AMP + Diphosphate + GMP + L-Glutamate (R01231, EC 6.3.5.2). Catalysed by GMP synthase (glutamine-hydrolysing): BKM03_08120.
3) GMP <=> GDP. ATP + GMP <=> ADP + GDP (R00332, EC 2.7.4.8). Catalysed by guanylate kinase: BKM03_00715.
4) GDP <=> GTP. ATP + GDP <=> ADP + GTP (R00330, EC 2.7.4.6). Catalysed by nucleoside-diphosphate kinase: BKM03_08015.

Pyrimidine ribonucleotide biosynthesis, UMP => UDP/UTP,CDP/CTP (module M00052, complete in this genome)
1) UMP <=> UDP. ATP + UMP <=> ADP + UDP (R00158, EC 2.7.4.22). Catalysed by uridylate kinase: BKM03_08605.
2) UDP <=> UTP. ATP + UDP <=> ADP + UTP (R00156, EC 2.7.4.6). Catalysed by nucleoside-diphosphate kinase: BKM03_08015.
3) UTP => CTP. ATP + UTP + Ammonia <=> ADP + Orthophosphate + CTP (R00571, EC 6.3.4.2). Catalysed by CTP synthase: pyrG (BKM03_08685). Alternatively: ATP + UTP + L-Glutamine + H2O <=> ADP + Orthophosphate + CTP + L-Glutamate (R00573, EC 6.3.4.2). Catalysed by CTP synthase: pyrG.
4) CTP <=> CDP. ATP + CDP <=> ADP + CTP (R00570, EC 2.7.4.6). Catalysed by nucleoside-diphosphate kinase: BKM03_08015.

Adenine ribonucleotide degradation, AMP => Urate (module M00958, complete in this genome)
1) AMP => IMP. Reaction R00181. No gene is listed for this step.
2) IMP => Inosine. IMP + H2O <=> Inosine + Orthophosphate (R01126, EC 3.1.3.5, 3.1.3.-). Catalysed by 5'-nucleotidase: BKM03_17895; 5'/3'-nucleotidase: BKM03_08735; GMP/IMP 5'-nucleotidase: BKM03_28670.
3) From the substrate of step 1: AMP => Adenosine. AMP + H2O <=> Adenosine + Orthophosphate (R00183, EC 3.1.3.5). Catalysed by 5'-nucleotidase: BKM03_17895; 5'/3'-nucleotidase: BKM03_08735.
4) Adenosine => Inosine. Adenosine + H2O <=> Inosine + Ammonia (R01560, EC 3.5.4.4). Catalysed by purine-nucleoside/S-methyl-5'-thioadenosine phosphorylase / adenosine deaminase: pgeF (BKM03_04805).
5) Inosine <=> Hypoxanthine. Inosine + Orthophosphate <=> Hypoxanthine + alpha-D-Ribose 1-phosphate (R01863, EC 2.4.2.1). Catalysed by purine-nucleoside/S-methyl-5'-thioadenosine phosphorylase / adenosine deaminase: pgeF; purine/pyrimidine-nucleoside phosphorylase: BKM03_19460.
6) Hypoxanthine => Xanthine. Hypoxanthine + NAD+ + H2O <=> Xanthine + NADH + H+ (R01768, EC 1.17.1.4). Catalysed by xanthine dehydrogenase YagR molybdenum-binding subunit: BKM03_16045, BKM03_24990; xanthine dehydrogenase YagS FAD-binding subunit: BKM03_16050, BKM03_24995; xanthine dehydrogenase small subunit: xdhA (BKM03_10820); xanthine dehydrogenase large subunit: xdhB (BKM03_10815); xanthine dehydrogenase YagT iron-sulfur-binding subunit: BKM03_16055, BKM03_25000.
7) Xanthine => Urate. Xanthine + NAD+ + H2O <=> Urate + NADH + H+ (R02103, EC 1.17.1.4). Catalysed by xanthine dehydrogenase YagR molybdenum-binding subunit: BKM03_16045, BKM03_24990; xanthine dehydrogenase YagS FAD-binding subunit: BKM03_16050, BKM03_24995; xanthine dehydrogenase small subunit: xdhA; xanthine dehydrogenase large subunit: xdhB; xanthine dehydrogenase YagT iron-sulfur-binding subunit: BKM03_16055, BKM03_25000.

Adenine ribonucleotide biosynthesis, IMP => ADP,ATP (module M00049, complete in this genome)
1) IMP => N6-(1,2-Dicarboxyethyl)-AMP. GTP + IMP + L-Aspartate <=> GDP + Orthophosphate + N6-(1,2-Dicarboxyethyl)-AMP (R01135, EC 6.3.4.4). Catalysed by adenylosuccinate synthase: BKM03_25975.
2) N6-(1,2-Dicarboxyethyl)-AMP => AMP. N6-(1,2-Dicarboxyethyl)-AMP <=> Fumarate + AMP (R01083, EC 4.3.2.2). Catalysed by adenylosuccinate lyase: BKM03_12170.
3) AMP <=> ADP. ATP + AMP <=> 2 ADP (R00127, EC 2.7.4.3). Catalysed by adenylate kinase: BKM03_08460.
4) ADP <=> ATP. ATP + NDP <=> ADP + Nucleoside triphosphate (R00331, EC 2.7.4.6). Catalysed by nucleoside-diphosphate kinase: BKM03_08015.

Guanine ribonucleotide degradation, GMP => Urate (module M00959, complete in this genome)
1) GMP => Guanosine. GMP + H2O <=> Guanosine + Orthophosphate (R01227, EC 3.1.3.5, 3.1.3.-). Catalysed by 5'-nucleotidase: BKM03_17895; 5'/3'-nucleotidase: BKM03_08735; GMP/IMP 5'-nucleotidase: BKM03_28670.
2) Guanosine <=> Guanine. Guanosine + Orthophosphate <=> Guanine + alpha-D-Ribose 1-phosphate (R02147, EC 2.4.2.1). Catalysed by purine-nucleoside/S-methyl-5'-thioadenosine phosphorylase / adenosine deaminase: pgeF; purine/pyrimidine-nucleoside phosphorylase: BKM03_19460.
3) Guanine => Xanthine. Guanine + H2O <=> Xanthine + Ammonia (R01676, EC 3.5.4.3). Catalysed by guanine deaminase: guaD (BKM03_10805).
4) Xanthine => Urate. Reaction R02103 (BKM03_16045, BKM03_24990, BKM03_16050, BKM03_24995, xdhA, xdhB, BKM03_16055, BKM03_25000), as in step 7 of module M00958.

Further reactions
  AMP => Adenine. AMP + H2O <=> Adenine + D-Ribose 5-phosphate (R00182, EC 3.2.2.4). Catalysed by AMP nucleosidase: amn (BKM03_25195); pyrimidine/purine-5'-nucleotide nucleosidase: BKM03_20025.
  Adenine <=> AMP. AMP + Diphosphate <=> Adenine + 5-Phospho-alpha-D-ribose 1-diphosphate (R00190, EC 2.4.2.7). Catalysed by adenine phosphoribosyltransferase: BKM03_19610.
  Adenine => Hypoxanthine. Adenine + H2O <=> Hypoxanthine + Ammonia (R01244, EC 3.5.4.2). Catalysed by adenine deaminase: BKM03_04335.
  Hypoxanthine => IMP. IMP + Diphosphate <=> Hypoxanthine + 5-Phospho-alpha-D-ribose 1-diphosphate (R01132, EC 2.4.2.8). Catalysed by hypoxanthine phosphoribosyltransferase: BKM03_06505.
  dGTP => Deoxyguanosine. dGTP + H2O <=> Deoxyguanosine + Triphosphate (R01856, EC 3.1.5.1). Catalysed by dGTPase: BKM03_17685.
  dGMP => Deoxyguanosine. dGMP + H2O <=> Deoxyguanosine + Orthophosphate (R01968, EC 3.1.3.5). Catalysed by 5'-nucleotidase: BKM03_17895; 5'/3'-nucleotidase: BKM03_08735.
  Guanine => GMP. GMP + Diphosphate <=> Guanine + 5-Phospho-alpha-D-ribose 1-diphosphate (R01229, EC 2.4.2.22, 2.4.2.8). Catalysed by hypoxanthine phosphoribosyltransferase: BKM03_06505; xanthine phosphoribosyltransferase: BKM03_00520.
  dGMP <=> dGDP. ATP + dGMP <=> ADP + dGDP (R02090, EC 2.7.4.8). Catalysed by guanylate kinase: BKM03_00715.
  CMP => Cytosine. CMP + H2O <=> Cytosine + D-Ribose 5-phosphate (R00510, EC 3.2.2.10). Catalysed by pyrimidine/purine-5'-nucleotide nucleosidase: BKM03_20025.
  Cytosine => Uracil. Cytosine + H2O <=> Uracil + Ammonia (R00974, EC 3.5.4.1). Catalysed by cytosine/creatinine deaminase: BKM03_21770.
  Uracil => UMP. UMP + Diphosphate <=> Uracil + 5-Phospho-alpha-D-ribose 1-diphosphate (R00966, EC 2.4.2.9). Catalysed by uracil phosphoribosyltransferase: BKM03_06500; pyrimidine operon attenuation protein / uracil phosphoribosyltransferase: BKM03_26515.
  UMP => Uridine. UMP + H2O <=> Uridine + Orthophosphate (R00963, EC 3.1.3.5). Catalysed by 5'-nucleotidase: BKM03_17895; 5'/3'-nucleotidase: BKM03_08735.
  UMP => Uracil. UMP + H2O <=> Uracil + D-Ribose 5-phosphate (R12955, EC 3.2.2.10). Catalysed by pyrimidine/purine-5'-nucleotide nucleosidase: BKM03_20025.
  Uridine <=> Uracil. Uridine + Orthophosphate <=> Uracil + alpha-D-Ribose 1-phosphate (R01876, EC 2.4.2.2). Catalysed by purine/pyrimidine-nucleoside phosphorylase: BKM03_19460.
  CMP => Cytidine. CMP + H2O <=> Cytidine + Orthophosphate (R00511, EC 3.1.3.5). Catalysed by 5'-nucleotidase: BKM03_17895; 5'/3'-nucleotidase: BKM03_08735.
  CMP <=> CDP. ATP + CMP <=> ADP + CDP (R00512, EC 2.7.4.25). Catalysed by CMP/dCMP kinase: BKM03_21000.
  Cytidine <=> Cytosine. Cytidine + Orthophosphate <=> Cytosine + alpha-D-Ribose 1-phosphate (R02296, EC 2.4.2.2). Catalysed by purine/pyrimidine-nucleoside phosphorylase: BKM03_19460.
  dUMP => dUDP. ATP + dUMP <=> ADP + dUDP (R02098, EC 2.7.4.9). Catalysed by dTMP kinase: BKM03_09875.
  dUMP => Deoxyuridine. dUMP + H2O <=> Deoxyuridine + Orthophosphate (R02102, EC 3.1.3.5). Catalysed by 5'-nucleotidase: BKM03_17895; 5'/3'-nucleotidase: BKM03_08735.
  dCMP => Deoxycytidine. dCMP + H2O <=> Deoxycytidine + Orthophosphate (R01664, EC 3.1.3.5). Catalysed by 5'-nucleotidase: BKM03_17895; 5'/3'-nucleotidase: BKM03_08735.
  dCMP <=> dCDP. ATP + dCMP <=> ADP + dCDP (R01665, EC 2.7.4.25). Catalysed by CMP/dCMP kinase: BKM03_21000.
  dCTP => dUTP. dCTP + H2O <=> dUTP + Ammonia (R02325, EC 3.5.4.13). Catalysed by dCTP deaminase: BKM03_22490.
  dTMP => Thymidine. dTMP + H2O <=> Thymidine + Orthophosphate (R01569, EC 3.1.3.5). Catalysed by 5'-nucleotidase: BKM03_17895; 5'/3'-nucleotidase: BKM03_08735.
  dTMP => Thymine. dTMP + H2O <=> Thymine + 2-Deoxy-D-ribose 1-phosphate (R12956, EC 3.2.2.10). Catalysed by pyrimidine/purine-5'-nucleotide nucleosidase: BKM03_20025.
  Thymidine <=> Thymine. Thymidine + Orthophosphate <=> Thymine + 2-Deoxy-D-ribose 1-phosphate (R01570, EC 2.4.2.2). Catalysed by purine/pyrimidine-nucleoside phosphorylase: BKM03_19460.
  dTTP => dTMP. dTTP + H2O <=> dTMP + Diphosphate (R11323, EC 3.6.1.9, 3.6.1.-). Catalysed by nucleoside triphosphate diphosphatase: BKM03_21290; nucleoside triphosphate pyrophosphatase: BKM03_24110.
  Adenosine <=> Adenine. Adenosine + Orthophosphate <=> Adenine + alpha-D-Ribose 1-phosphate (R01561, EC 2.4.2.1). Catalysed by purine-nucleoside/S-methyl-5'-thioadenosine phosphorylase / adenosine deaminase: pgeF; purine/pyrimidine-nucleoside phosphorylase: BKM03_19460.
  Xanthine => Xanthosine 5'-phosphate. Xanthosine 5'-phosphate + Diphosphate <=> Xanthine + 5-Phospho-alpha-D-ribose 1-diphosphate (R02142, EC 2.4.2.22, 2.4.2.8). Catalysed by hypoxanthine phosphoribosyltransferase: BKM03_06505; xanthine phosphoribosyltransferase: BKM03_00520.
  Xanthosine 5'-phosphate => Xanthosine. Xanthosine 5'-phosphate + H2O <=> Xanthosine + Orthophosphate (R02719, EC 3.1.3.5). Catalysed by 5'-nucleotidase: BKM03_17895; 5'/3'-nucleotidase: BKM03_08735.
  Xanthosine <=> Xanthine. Xanthosine + Orthophosphate <=> Xanthine + alpha-D-Ribose 1-phosphate (R02297, EC 2.4.2.1). Catalysed by purine/pyrimidine-nucleoside phosphorylase: BKM03_19460.
  ATP => AMP. ATP + H2O <=> AMP + Diphosphate (R00087, EC 3.6.1.9). Catalysed by nucleoside triphosphate diphosphatase: BKM03_21290.
  GTP => GMP. GTP + H2O <=> GMP + Diphosphate (R00426, EC 3.6.1.9). Catalysed by nucleoside triphosphate diphosphatase: BKM03_21290.
  UTP => UMP. UTP + H2O <=> UMP + Diphosphate (R00662, EC 3.6.1.9, 3.6.1.-). Catalysed by nucleoside triphosphate diphosphatase: BKM03_21290; nucleoside triphosphate pyrophosphatase: BKM03_24110; UTP pyrophosphatase: BKM03_26340.
  CTP => CMP. CTP + H2O <=> CMP + Diphosphate (R00515, EC 3.6.1.9, 3.6.1.-). Catalysed by nucleoside triphosphate diphosphatase: BKM03_21290; nucleoside triphosphate pyrophosphatase: BKM03_24110.
  XTP => Xanthosine 5'-phosphate. XTP + H2O <=> Xanthosine 5'-phosphate + Diphosphate (R02720, EC 3.6.1.66). Catalysed by XTP/dITP diphosphohydrolase: rdgB (BKM03_26580).
  dIDP <=> dITP. ATP + dIDP <=> ADP + dITP (R03530, EC 2.7.4.6). Catalysed by nucleoside-diphosphate kinase: BKM03_08015.
  dITP => 2'-Deoxyinosine 5'-phosphate. dITP + H2O <=> 2'-Deoxyinosine 5'-phosphate + Diphosphate (R03531, EC 3.6.1.66). Catalysed by XTP/dITP diphosphohydrolase: rdgB.
  2'-Deoxyinosine 5'-phosphate => Deoxyinosine. 2'-Deoxyinosine 5'-phosphate + H2O <=> Deoxyinosine + Orthophosphate (R12958, EC 3.1.3.5). Catalysed by 5'-nucleotidase: BKM03_17895; 5'/3'-nucleotidase: BKM03_08735.
  IDP <=> ITP. ATP + IDP <=> ADP + ITP (R00722, EC 2.7.4.6). Catalysed by nucleoside-diphosphate kinase: BKM03_08015.
  dAMP <=> dADP. ATP + dAMP <=> ADP + dADP (R01547, EC 2.7.4.3). Catalysed by adenylate kinase: BKM03_08460.
  dAMP => Deoxyadenosine. dAMP + H2O <=> Deoxyadenosine + Orthophosphate (R02088, EC 3.1.3.5). Catalysed by 5'-nucleotidase: BKM03_17895; 5'/3'-nucleotidase: BKM03_08735.

Modules complete in this genome
  Adenine ribonucleotide biosynthesis, IMP => ADP,ATP (M00049)
  Guanine ribonucleotide biosynthesis, IMP => GDP,GTP (M00050)
  Pyrimidine ribonucleotide biosynthesis, UMP => UDP/UTP,CDP/CTP (M00052)
  Deoxyribonucleotide biosynthesis, ADP/GDP/CDP/UDP => dATP/dGTP/dCTP/dUTP (M00053)
  Pyrimidine deoxyribonucleotide biosynthesis, UDP => dTTP (M00938)
  Guanine ribonucleotide degradation, GMP => Urate (M00959)
  Adenine ribonucleotide degradation, AMP => Urate (M00958)
